Methionine Metabolism in Homo sapiens
Subsystem of IEC1907 (opencobra/cobratoolbox), a genome-scale metabolic model of Homo sapiens. It holds 3 reactions and 5 genes.
The model file names no subsystems; reactions are grouped by the subsystem or pathway that their identifiers have in BiGG, VMH, KEGG or MetaCyc, so a group may be only a fragment of its pathway.

- L-homocysteine + L-serine => H2O + L-cystathionine in the cytosol. cystathionine beta-synthase (EC 4.2.1.22), encoded by CBS.
- H2O + L-cystathionine => Ammonium + L-cysteine + 2-Oxobutanoate in the cytosol. cystathionine g-lyase (EC 4.4.1.1), encoded by (CTH) or (CTH).
- H2O + ATP(4-) + L-methionine => hydrogenphosphate + S-Adenosyl-L-methionine + Diphosphate in the cytosol. methionine adenosyltransferase (EC 2.5.1.6), encoded by (MAT1A) or (MAT2B and MAT2A) or (MAT2B and MAT2A).

Genes: CTH, CBS, MAT1A, MAT2B, MAT2A